One subsystem of The Consensus Genome-Scale Metabolic Model of Yeast (hongzhonglu/digital_cell_course), a genome-scale metabolic model of Saccharomyces cerevisiae S288C: 10 reactions and 7 genes.

1. ATP phosphoribosyltransferase, EC 2.4.2.17
   ATP + PRPP → 5-phosphoribosyl-ATP + diphosphate  (cytoplasm)
   Genes: HIS1 [YER055C]
   KEGG R01071; MetaNetX MNXR96132

2. phosphoribosyl-ATP pyrophosphatase, EC 1.1.1.23, 3.5.4.19, 3.6.1.31
   5-phosphoribosyl-ATP + H2O → 1-(5-phosphoribosyl)-5'-AMP + diphosphate + H+  (cytoplasm)
   Genes: HIS4 [YCL030C]
   KEGG R04035; MetaNetX MNXR103155

3. phosphoribosyl-AMP cyclohydrolase, EC 1.1.1.23, 3.5.4.19, 3.6.1.31
   1-(5-phosphoribosyl)-5'-AMP + H2O → 1-(5-phospho-D-ribosyl)-5-[(5-phospho-D-ribosylamino)methylideneamino]imidazole-4-carboxamide  (cytoplasm)
   Genes: HIS4 [YCL030C]
   Evidence: PMID 7049842
   KEGG R04037; MetaNetX MNXR103154

4. 1-(5-phosphoribosyl)-5-[(5-phosphoribosylamino)methylideneamino)imidazole-4-carboxamide isomerase, EC 5.3.1.16
   1-(5-phospho-D-ribosyl)-5-[(5-phospho-D-ribosylamino)methylideneamino]imidazole-4-carboxamide → 5-[(5-phospho-1-deoxy-D-ribulos-1-ylamino)methylideneamino]-1-(5-phospho-D-ribosyl)imidazole-4-carboxamide  (cytoplasm)
   Genes: HIS6 [YIL020C]
   KEGG R04640; MetaNetX MNXR103169

5. Imidazole-glycerol-3-phosphate synthase, EC 2.4.2.-, 4.1.3.-
   5-[(5-phospho-1-deoxy-D-ribulos-1-ylamino)methylideneamino]-1-(5-phospho-D-ribosyl)imidazole-4-carboxamide + L-glutamine → AICAR + D-erythro-1-(imidazol-4-yl)glycerol 3-phosphate + H+ + L-glutamate  (cytoplasm)
   Genes: HIS7 [YBR248C]
   KEGG R04558; MetaNetX MNXR100811

6. imidazoleglycerol-phosphate dehydratase, EC 4.2.1.19
   D-erythro-1-(imidazol-4-yl)glycerol 3-phosphate → 3-(imidazol-4-yl)-2-oxopropyl dihydrogen phosphate + H2O  (cytoplasm)
   Genes: HIS3 [YOR202W]
   KEGG R03457; MetaNetX MNXR100813

7. histidinol-phosphate transaminase, EC 2.6.1.9
   3-(imidazol-4-yl)-2-oxopropyl dihydrogen phosphate + L-glutamate → 2-oxoglutarate + L-histidinol phosphate  (cytoplasm)
   Genes: HIS5 [YIL116W]
   KEGG R03243; MetaNetX MNXR95852

8. histidinol-phosphatase, EC 3.1.3.15
   H2O + L-histidinol phosphate → L-histidinol + phosphate  (cytoplasm)
   Genes: HIS2 [YFR025C]
   KEGG R03013; MetaNetX MNXR100642

9. histidinol dehydrogenase, EC 1.1.1.23, 3.5.4.19, 3.6.1.31
   H2O + L-histidinol + 2 NAD → 3 H+ + L-histidine + 2 NADH  (cytoplasm)
   Genes: HIS4 [YCL030C]
   KEGG R01158; MetaNetX MNXR100587

10. raffinose invertase
   H2O + raffinose → D-fructose + melibiose  (extracellular)
   Evidence: PMID 4967422
   KEGG R02410; MetaNetX MNXR103420
   Note: model.S(612,2007) curated (PR #222)

Genes: HIS6, HIS1, HIS4, HIS2, HIS5, HIS7, HIS3

Subsystem: Histidine metabolism